One subsystem of blankName (bsc-life/mteapy), a genome-scale metabolic model of Homo sapiens: 23 reactions and 28 genes.

1. ATP:selenate adenylyltransferase, EC 2.7.7.4
   ATP + H+ + selenate -> adenylylselenate + PPi  (cytosol)
   Genes: PAPSS1 or PAPSS2

2. ATP:adenylylsulfate 3'-phosphotransferase, EC 2.7.1.25
   adenylylselenate + ATP -> 3-phosphoadenylylselenate + ADP + H+  (cytosol)
   Genes: PAPSS1 or PAPSS2

3. MAR07130
   3-phosphoadenylylselenate + NADPH -> H+ + NADP+ + PAP + selenite  (cytosol)

4. hydrogen selenide:NADP+ oxidoreductase, EC 1.8.1.9
   4 H+ + 3 NADPH + selenite <-> 3 H2O + 3 NADP+ + selenide  (cytosol)
   Genes: TXNRD2 or TXNRD3 or TXNRD1

5. ATP:selenide, water phosphotransferase, EC 2.7.9.3
   ATP + H2O + selenide -> AMP + Pi + selenophosphate  (cytosol)
   Genes: SEPHS1 or SEPHS2

6. L-selenocysteine selenide-lyase (L-alanine-forming), EC 4.4.1.16
   alanine + H+ + pyridoxal-phosphate + selenide <-> pyridoxine-phosphate + selenocysteine  (cytosol)
   Genes: SCLY

7. Selenocystathionine Lysteine-lyase (deaminating), EC 4.4.1.1
   H2O + selenocystathionine <-> 2-oxobutyrate + H+ + NH3 + selenocysteine  (cytosol)
   Genes: CTH

8. Selenomethionine methanethiol-lyase (deaminating), EC 4.4.1.1
   H2O + selenomethionine <-> 2-oxobutyrate + H+ + methaneselenol + NH3  (cytosol)
   Genes: CTH

9. S-Adenosyl-L-methionine:thiol S-methyltransferase, EC 2.1.1.9
   H+ + SAH + se-methyl-L-selenocysteine <-> SAM + selenocysteine  (cytosol)

10. L-Serine hydro-lyase (adding homocysteine), EC 4.2.1.22
   H2O + selenocystathionine -> selenohomocysteine + serine  (cytosol)
   Genes: CBS

11. Se-Adenosylselenohomocysteine hydrolase, EC 3.3.1.1
   H2O + se-adenosyl-L-selenohomocysteine <-> adenosine + selenohomocysteine  (cytosol)
   Genes: AHCY or AHCYL2

12. MAR07138, EC 1.14.13.8
   H+ + NADPH + O2 + selenomethionine -> H2O + NADP+ + selenomethionine-se-oxide  (cytosol)
   Genes: FMO3 or FMO1 or FMO4 or FMO2 or FMO5
   Evidence: PMID 17173378, 15037206

13. ATP:L-selenomethione S-adenosyltransferase, EC 2.5.1.6
   ATP + H2O + selenomethionine <-> Pi + PPi + se-adenosylselenomethionine  (cytosol)
   Genes: MAT2B or MAT1A or MAT2A

14. Se-methyl-L-selenocysteine methaneselenol-lyase (deaminating, EC 4.4.1.16
   H2O + se-methyl-L-selenocysteine -> H+ + methaneselenol + NH3 + pyruvate  (cytosol)
   Genes: SCLY

15. Selenomethionine:tRNAMet ligase (AMP-forming), EC 6.1.1.10
   ATP + selenomethionine + tRNA(met) -> AMP + PPi + selenomethionyl-tRNA(met)  (cytosol)
   Genes: MARS1 or MARS2

16. D-alanine:oxygen oxidoreductase (deaminating), EC 1.4.3.3
   D-alanine + H2O + O2 -> H+ + H2O2 + NH3 + pyruvate  (peroxisome)
   Genes: DAO

17. MAR08640, EC 2.1.1.37
   DNA + se-adenosylselenomethionine -> DNA-5-methylcytosine + H+ + se-adenosyl-L-selenohomocysteine  (nucleus)
   Genes: (DNMT3B and DNMT1) or TRDMT1 or DNMT3A or DNMT3L

18. D-Arginine:oxygen oxidoreductase (deaminating), EC 1.4.3.3
   D-arginine + H2O + O2 -> 5-guanidino-2-oxopentanoate + H+ + H2O2 + NH3  (peroxisome)
   Genes: DAO

19. D-Ornithine:oxygen oxidoreductase (deaminating), EC 1.4.3.3
   D-ornithine + H2O + O2 -> 5-amino-2-oxopentanoic acid + H+ + H2O2 + NH3  (peroxisome)
   Genes: DAO

20. Methionine Synthase, EC 2.1.1.13
   5-methyl-THF + selenohomocysteine -> H+ + THF + selenomethionine  (nucleus)

21. Methionine Synthase, EC 2.1.1.13
   5-methyl-THF + selenohomocysteine -> H+ + selenomethionine + THF  (endoplasmic reticulum)

22. Flavin-Containing Monooxygenase, EC 1.14.13.8
   H+ + NADPH + O2 + selenomethionine -> H2O + NADP+ + selenomethionine-se-oxide  (endoplasmic reticulum)
   Genes: FMO3 or FMO1 or FMO4 or FMO2 or FMO5

23. MAR13083
   H+ + hypotaurine + NADH + O2 -> H2O + NAD+ + taurine  (cytosol)
   Genes: FMO1
   Evidence: PMID 32156684

Subsystem: Metabolism of other amino acids